iGC535_Chlorobenzene (cristalzucsd/Nitrosomonaseuropaea): Glycine and Serine Metabolism
Organism: an organism or community that the file does not name
6 reactions and 9 genes.
The model file names no subsystems; reactions are grouped by the subsystem or pathway that their identifiers have in BiGG, VMH, KEGG or MetaCyc, so a group may be only a fragment of its pathway.

1. Phosphoglycerate dehydrogenase, EC 1.1.1.95
   3-Phospho-D-glycerate + NAD+ → 3-Phosphohydroxypyruvate + H+ + NADH  (cytosol)
   Genes: ALW85_RS01765 or ALW85_RS08790

2. Phosphoserine transaminase, EC 2.6.1.52
   3-Phosphohydroxypyruvate + L-Glutamate → 2-Oxoglutarate + O-Phospho-L-serine  (cytosol)
   Genes: ALW85_RS01760

3. Phosphoserine phosphatase (L-serine), EC 3.1.3.3
   H2O + O-Phospho-L-serine → Phosphate + L-Serine  (cytosol)
   Genes: ALW85_RS02320 or ALW85_RS00535

4. Glycine hydroxymethyltransferase, reversible, EC 2.1.2.1
   L-Serine + 5,6,7,8-Tetrahydrofolate ⇌ Glycine + H2O + 5,10-Methylenetetrahydrofolate  (cytosol)
   Genes: ALW85_RS07500

5. L-serine deaminase, EC 4.3.1.15, 4.3.1.17, 4.3.1.19
   L-Serine → Ammonium + Pyruvate  (cytosol)
   Genes: ALW85_RS02015 or ALW85_RS03660

6. Alanine glyoxylate aminotransferase  irreversible, EC 2.6.1.44
   L-Alanine + Glyoxylate → Glycine + Pyruvate  (cytosol)
   Genes: ALW85_RS00190